One subsystem of AGORA2 Enterococcus faecalis Com1, a genome-scale metabolic model of Enterococcus faecalis Com1, version 2.01: 6 reactions and 10 genes.

reaction | equation | compartment | EC | gene rule | PMID
L-arabinitol:NADP oxidoreductase | L-arabinitol + NADP+ ⇌ L-arabinose + H+ + NADPH | cytosol | 1.1.1.21 | UO1_RS09440 or UO1_RS06620 | -
D-mannonate hydrolyase | D-Mannonate → 2-Dehydro-3-deoxy-D-gluconate + H2O | cytosol | 4.2.1.8 | UO1_RS17410 | -
2-dehydro-3-deoxygluconokinase | 2-Dehydro-3-deoxy-D-gluconate + ATP → 2-Dehydro-3-deoxy-D-gluconate 6-phosphate + ADP + H+ | cytosol | 2.7.1.178, 2.7.1.45 | UO1_RS05675 | -
L-ribulose-5-phosphate 3-epimerase | L-Ribulose 5-phosphate ⇌ L-Xylulose 5-phosphate | cytosol | 5.1.3.22, 5.-.-.- | 1158671.3.1785_38.peg or 1158671.3.1786_38.peg or 1158671.3.1798_38.peg or 1158671.3.2721_38.peg | -
Rhamnulokinase | ATP + L-xylulose ⇌ ADP + H+ + L-Xylulose 1-phosphate | cytosol | 2.7.1.5 | UO1_RS05715 | -
xylose isomerase | aldehydo-D-xylose ⇌ D-xylulose | cytosol | 5.3.1.5 | UO1_RS06255 | -

Subsystem: Pentose and glucuronate interconversions